A KEGG organism pathway
Organism: Janthinobacterium sp. LM6 (Prokaryotes > Bacteria > Betaproteobacteria > Janthinobacterium) (part 2 of 2)
Genes are placed on KEGG's reference pathway by orthology. The organism may not use every step.

Reaction sequence 12
4) ADP => ATP. ATP + NDP <=> ADP + Nucleoside triphosphate (R00331, EC 2.7.4.6). Catalysed by nucleoside-diphosphate kinase: BZG29_21280.

Reaction sequence 13
1) Octanoyl-[acp] => [Lipoyl-carrier protein E2]-N6-octanoyl-L-lysine. Octanoyl-[acp] + Lipoyl-carrier protein E2 <=> [Lipoyl-carrier protein E2]-N6-octanoyl-L-lysine + Acyl-carrier protein (R12427, EC 2.3.1.181). Catalysed by lipoyl(octanoyl) transferase: BZG29_01090.
2) [Lipoyl-carrier protein E2]-N6-octanoyl-L-lysine => Enzyme N6-(dihydrolipoyl)lysine. [Lipoyl-carrier protein E2]-N6-octanoyl-L-lysine + [Fe-S] cluster scaffold protein carrying a [4Fe-4S]2+ cluster + 2 S-Adenosyl-L-methionine + 2 Reduced [2Fe-2S] ferredoxin + 8 H+ <=> Enzyme N6-(dihydrolipoyl)lysine + [Fe-S] cluster scaffold protein + 2 Hydrogen sulfide + 4 Fe2+ + 2 L-Methionine + 2 5'-Deoxyadenosine + 2 Oxidized [2Fe-2S] ferredoxin (R12423, EC 2.8.1.8). Catalysed by lipoyl synthase: BZG29_01085.
3) From the substrate of step 1: Octanoyl-[acp] => [Glycine cleavage system H]-N6-octanoyl-L-lysine. Octanoyl-[acp] + Glycine cleavage system H <=> [Glycine cleavage system H]-N6-octanoyl-L-lysine + Acyl-carrier protein (R12428, EC 2.3.1.181). Catalysed by lipoyl(octanoyl) transferase: BZG29_01090.
4) [Glycine cleavage system H]-N6-octanoyl-L-lysine => Dihydrolipoylprotein. [Glycine cleavage system H]-N6-octanoyl-L-lysine + [Fe-S] cluster scaffold protein carrying a [4Fe-4S]2+ cluster + 2 S-Adenosyl-L-methionine + 2 Reduced [2Fe-2S] ferredoxin + 8 H+ <=> Dihydrolipoylprotein + [Fe-S] cluster scaffold protein + 2 Hydrogen sulfide + 4 Fe2+ + 2 L-Methionine + 2 5'-Deoxyadenosine + 2 Oxidized [2Fe-2S] ferredoxin (R12424, EC 2.8.1.8). Catalysed by lipoyl synthase: BZG29_01085.

Reaction sequence 14
1) L-Glutamate => gamma-L-Glutamyl-L-cysteine. ATP + L-Glutamate + L-Cysteine <=> ADP + Orthophosphate + gamma-L-Glutamyl-L-cysteine (R00894, EC 6.3.2.2). Catalysed by glutamate---cysteine ligase: BZG29_01975, BZG29_04585.
2) gamma-L-Glutamyl-L-cysteine => Glutathione. ATP + gamma-L-Glutamyl-L-cysteine + Glycine <=> ADP + Orthophosphate + Glutathione (R00497, EC 6.3.2.3). Catalysed by glutathione synthase: BZG29_04590.

Reaction sequence 15 (genes listed for only part of it)
1) Malonyl-[acyl-carrier protein] => Malonyl-[acp] methyl ester. S-Adenosyl-L-methionine + Malonyl-[acyl-carrier protein] <=> S-Adenosyl-L-homocysteine + Malonyl-[acp] methyl ester (R09543, EC 2.1.1.197). Catalysed by malonyl-CoA O-methyltransferase: BZG29_05360.
2) Malonyl-[acp] methyl ester => 3-Ketoglutaryl-[acp] methyl ester. Malonyl-[acp] methyl ester + Malonyl-[acyl-carrier protein] <=> 3-Ketoglutaryl-[acp] methyl ester + CO2 + Acyl-carrier protein (R10115, EC 2.3.1.179). Catalysed by 3-oxoacyl-[acyl-carrier-protein] synthase II: BZG29_19940.
3) 3-Ketoglutaryl-[acp] methyl ester => 3-Hydroxyglutaryl-[acp] methyl ester. 3-Ketoglutaryl-[acp] methyl ester + NADPH + H+ <=> 3-Hydroxyglutaryl-[acp] methyl ester + NADP+ (R10116, EC 1.1.1.100). Catalysed by 3-oxoacyl-[acyl-carrier protein] reductase: BZG29_10410, BZG29_16750, fabG (BZG29_19950).
4) 3-Hydroxyglutaryl-[acp] methyl ester => Enoylglutaryl-[acp] methyl ester. 3-Hydroxyglutaryl-[acp] methyl ester <=> Enoylglutaryl-[acp] methyl ester + H2O (R10117, EC 4.2.1.59). Catalysed by 3-hydroxyacyl-[acyl-carrier-protein] dehydratase: BZG29_13205.
5) Enoylglutaryl-[acp] methyl ester => Glutaryl-[acp] methyl ester. Enoylglutaryl-[acp] methyl ester + NADPH + H+ <=> Glutaryl-[acp] methyl ester + NADP+ (R10118, EC 1.3.1.10). Catalysed by enoyl-[acyl-carrier protein] reductase I: BZG29_20030, BZG29_25480.
6) Glutaryl-[acp] methyl ester => 3-Ketopimeloyl-[acp] methyl ester. Glutaryl-[acp] methyl ester + Malonyl-[acyl-carrier protein] <=> 3-Ketopimeloyl-[acp] methyl ester + CO2 + Acyl-carrier protein (R10119, EC 2.3.1.179). Catalysed by 3-oxoacyl-[acyl-carrier-protein] synthase II: BZG29_19940.
7) 3-Ketopimeloyl-[acp] methyl ester => 3-Hydroxypimeloyl-[acp] methyl ester. 3-Ketopimeloyl-[acp] methyl ester + NADPH + H+ <=> 3-Hydroxypimeloyl-[acp] methyl ester + NADP+ (R10120, EC 1.1.1.100). Catalysed by 3-oxoacyl-[acyl-carrier protein] reductase: BZG29_10410, BZG29_16750, fabG.
8) 3-Hydroxypimeloyl-[acp] methyl ester => Enoylpimeloyl-[acp] methyl ester. 3-Hydroxypimeloyl-[acp] methyl ester <=> Enoylpimeloyl-[acp] methyl ester + H2O (R10121, EC 4.2.1.59). Catalysed by 3-hydroxyacyl-[acyl-carrier-protein] dehydratase: BZG29_13205.
9) Enoylpimeloyl-[acp] methyl ester => Pimeloyl-[acyl-carrier protein] methyl ester. Enoylpimeloyl-[acp] methyl ester + NADPH + H+ <=> Pimeloyl-[acyl-carrier protein] methyl ester + NADP+ (R10122, EC 1.3.1.10). Catalysed by enoyl-[acyl-carrier protein] reductase I: BZG29_20030, BZG29_25480.
10) Pimeloyl-[acyl-carrier protein] methyl ester => Pimeloyl-[acyl-carrier protein]. Reaction R09725. No gene is listed for this step.

Reaction sequence 16
1) L-Glutamine => Carbamoyl phosphate. 2 ATP + L-Glutamine + HCO3- + H2O <=> 2 ADP + Orthophosphate + L-Glutamate + Carbamoyl phosphate (R00575, EC 6.3.5.5). Catalysed by carbamoyl-phosphate synthase large subunit: carB (BZG29_12055); carbamoyl-phosphate synthase small subunit: BZG29_12050.
2) Carbamoyl phosphate => N-Carbamoyl-L-aspartate. Carbamoyl phosphate + L-Aspartate <=> Orthophosphate + N-Carbamoyl-L-aspartate (R01397, EC 2.1.3.2). Catalysed by aspartate carbamoyltransferase catalytic subunit: BZG29_24995.
3) N-Carbamoyl-L-aspartate => (S)-Dihydroorotate. (S)-Dihydroorotate + H2O <=> N-Carbamoyl-L-aspartate (R01993, EC 3.5.2.3). Catalysed by dihydroorotase: BZG29_24990, BZG29_27325.
4) (S)-Dihydroorotate => Orotate. (S)-Dihydroorotate + Quinone <=> Orotate + Hydroquinone (R01868, EC 1.3.5.2). Catalysed by dihydroorotate dehydrogenase: BZG29_23290.
5) Orotate + 5-Phospho-alpha-D-ribose 1-diphosphate => Orotidine 5'-phosphate. Orotidine 5'-phosphate + Diphosphate <=> Orotate + 5-Phospho-alpha-D-ribose 1-diphosphate (R01870, EC 2.4.2.10). Catalysed by orotate phosphoribosyltransferase: BZG29_04640.
6) Orotidine 5'-phosphate => UMP. Orotidine 5'-phosphate <=> UMP + CO2 (R00965, EC 4.1.1.23). Catalysed by orotidine-5'-phosphate decarboxylase: BZG29_07000.

Reaction sequence 17 (genes listed for only part of it)
1) Sulfur-carrier protein => Adenylyl-[sulfur-carrier protein]. Reaction R07459. No gene is listed for this step.
2) Adenylyl-[sulfur-carrier protein] => Thiocarboxy-[sulfur-carrier protein]. Reaction R07461. No gene is listed for this step.
3) New starting compound: L-Tyrosine => Iminoglycine. Reaction R10246. No gene is listed for this step.
4) 1-Deoxy-D-xylulose 5-phosphate + Iminoglycine + Thiocarboxy-[sulfur-carrier protein] => 2-[(2R,5Z)-2-Carboxy-4-methylthiazol-5(2H)-ylidene]ethyl phosphate. 1-Deoxy-D-xylulose 5-phosphate + Iminoglycine + Thiocarboxy-[sulfur-carrier protein] <=> 2-[(2R,5Z)-2-Carboxy-4-methylthiazol-5(2H)-ylidene]ethyl phosphate + Sulfur-carrier protein + 2 H2O (R10247, EC 2.8.1.10). Catalysed by thiazole synthase: BZG29_05080, BZG29_10055.
5) 2-[(2R,5Z)-2-Carboxy-4-methylthiazol-5(2H)-ylidene]ethyl phosphate => 2-(2-Carboxy-4-methylthiazol-5-yl)ethyl phosphate. Reaction R09977. No gene is listed for this step.
6) New starting compound: Aminoimidazole ribotide => 4-Amino-2-methyl-5-(phosphooxymethyl)pyrimidine. Aminoimidazole ribotide + S-Adenosyl-L-methionine <=> 4-Amino-2-methyl-5-(phosphooxymethyl)pyrimidine + 5'-Deoxyadenosine + L-Methionine + Formate + CO (R03472, EC 4.1.99.17). Catalysed by phosphomethylpyrimidine synthase: BZG29_05070.
7) 4-Amino-2-methyl-5-(phosphooxymethyl)pyrimidine => 4-Amino-5-hydroxymethyl-2-methylpyrimidine diphosphate. ATP + 4-Amino-2-methyl-5-(phosphooxymethyl)pyrimidine <=> ADP + 4-Amino-5-hydroxymethyl-2-methylpyrimidine diphosphate (R04509, EC 2.7.4.7). Catalysed by hydroxymethylpyrimidine/phosphomethylpyrimidine kinase: BZG29_05085, BZG29_25050.
8) 4-Amino-5-hydroxymethyl-2-methylpyrimidine diphosphate + 2-(2-Carboxy-4-methylthiazol-5-yl)ethyl phosphate => Thiamin monophosphate. 4-Amino-5-hydroxymethyl-2-methylpyrimidine diphosphate + 2-(2-Carboxy-4-methylthiazol-5-yl)ethyl phosphate <=> Thiamin monophosphate + Diphosphate + CO2 (R10712, EC 2.5.1.3). Catalysed by thiamine-phosphate pyrophosphorylase: BZG29_05090.
9) Thiamin monophosphate => Thiamin diphosphate. ATP + Thiamin monophosphate <=> ADP + Thiamin diphosphate (R00617, EC 2.7.4.16). Catalysed by thiamine-monophosphate kinase: BZG29_26085.

Reaction sequence 18 (genes listed for only part of it)
1) L-Tryptophan => L-Formylkynurenine. L-Tryptophan + Oxygen <=> L-Formylkynurenine (R00678, EC 1.13.11.11). Catalysed by tryptophan 2,3-dioxygenase: BZG29_10330.
2) L-Formylkynurenine => L-Kynurenine. Reaction R01959. No gene is listed for this step.
3) L-Kynurenine => 3-Hydroxy-L-kynurenine. Reaction R01960. No gene is listed for this step.
4) 3-Hydroxy-L-kynurenine => 3-Hydroxyanthranilate. 3-Hydroxy-L-kynurenine + H2O <=> 3-Hydroxyanthranilate + L-Alanine (R02668, EC 3.7.1.3). Catalysed by kynureninase: BZG29_10335.
5) 3-Hydroxyanthranilate => 2-Amino-3-carboxymuconate semialdehyde. Reaction R02665. No gene is listed for this step.
6) 2-Amino-3-carboxymuconate semialdehyde => Quinolinate. Quinolinate + H2O <=> 2-Amino-3-carboxymuconate semialdehyde (R04293). Non-enzymatic.
7) Quinolinate => Nicotinate D-ribonucleotide. Reaction R03348 (BZG29_16045), as in step 3 of reaction sequence 8.
8) Nicotinate D-ribonucleotide => Deamino-NAD+. Reaction R03005 (BZG29_24075), as in step 4 of reaction sequence 8.
9) Deamino-NAD+ => NAD+. Reaction R00257 (BZG29_01340, BZG29_09950), as in step 5 of reaction sequence 8.

Reaction sequence 19 (genes listed for only part of it)
1) D-Erythrose 4-phosphate <=> 4-Phospho-D-erythronate. Reaction R01825. No gene is listed for this step.
2) 4-Phospho-D-erythronate <=> 2-Oxo-3-hydroxy-4-phosphobutanoate. Reaction R04210. No gene is listed for this step.
3) 2-Oxo-3-hydroxy-4-phosphobutanoate <=> O-Phospho-4-hydroxy-L-threonine. O-Phospho-4-hydroxy-L-threonine + 2-Oxoglutarate <=> 2-Oxo-3-hydroxy-4-phosphobutanoate + L-Glutamate (R05085, EC 2.6.1.52). Catalysed by phosphoserine aminotransferase: BZG29_07660.
4) O-Phospho-4-hydroxy-L-threonine => 2-Amino-3-oxo-4-phosphonooxybutyrate. O-Phospho-4-hydroxy-L-threonine + NAD+ <=> 2-Amino-3-oxo-4-phosphonooxybutyrate + NADH + H+ (R05681, EC 1.1.1.262). Catalysed by 4-hydroxythreonine-4-phosphate dehydrogenase: BZG29_26950.
5) 2-Amino-3-oxo-4-phosphonooxybutyrate => 3-Amino-2-oxopropyl phosphate. 2-Amino-3-oxo-4-phosphonooxybutyrate <=> 3-Amino-2-oxopropyl phosphate + CO2 (R07406, EC 1.1.1.262). Catalysed by 4-hydroxythreonine-4-phosphate dehydrogenase: BZG29_26950.
6) 3-Amino-2-oxopropyl phosphate => Pyridoxine phosphate. 3-Amino-2-oxopropyl phosphate + 1-Deoxy-D-xylulose 5-phosphate <=> Pyridoxine phosphate + Orthophosphate + 2 H2O (R05838, EC 2.6.99.2). Catalysed by pyridoxine 5-phosphate synthase: BZG29_19885, BZG29_24320.
7) Pyridoxine phosphate => Pyridoxal phosphate. Reaction R00278. No gene is listed for this step.

Reaction sequence 20 (genes listed for only part of it)
1) Tetrahydrofolate => 5,10-Methylenetetrahydrofolate. 5,10-Methylenetetrahydrofolate + Glycine + H2O <=> Tetrahydrofolate + L-Serine (R00945, EC 2.1.2.1). Catalysed by glycine hydroxymethyltransferase: glyA (BZG29_08930).
2) 5,10-Methylenetetrahydrofolate <=> 5,10-Methenyltetrahydrofolate. 5,10-Methylenetetrahydrofolate + NADP+ <=> 5,10-Methenyltetrahydrofolate + NADPH (R01220, EC 1.5.1.5). Catalysed by methylenetetrahydrofolate dehydrogenase (NADP+) / methenyltetrahydrofolate cyclohydrolase: BZG29_23575.
3) 5,10-Methenyltetrahydrofolate <=> 10-Formyltetrahydrofolate. 5,10-Methenyltetrahydrofolate + H2O <=> 10-Formyltetrahydrofolate + H+ (R01655, EC 3.5.4.9). Catalysed by methylenetetrahydrofolate dehydrogenase (NADP+) / methenyltetrahydrofolate cyclohydrolase: BZG29_23575.
4) 10-Formyltetrahydrofolate => Tetrahydrofolate. Reaction R00943. No gene is listed for this step.

Reaction sequence 21 (genes listed for only part of it)
1) L-Valine <=> 3-Methyl-2-oxobutanoic acid. L-Valine + 2-Oxoglutarate <=> 3-Methyl-2-oxobutanoic acid + L-Glutamate (R01214, EC 2.6.1.42). Catalysed by branched-chain amino acid aminotransferase: BZG29_12210.
2) 3-Methyl-2-oxobutanoic acid => 2-Dehydropantoate. 5,10-Methylenetetrahydrofolate + 3-Methyl-2-oxobutanoic acid + H2O <=> Tetrahydrofolate + 2-Dehydropantoate (R01226, EC 2.1.2.11). Catalysed by 3-methyl-2-oxobutanoate hydroxymethyltransferase: BZG29_13475, BZG29_26385.
3) 2-Dehydropantoate => (R)-Pantoate. Reaction R02472. No gene is listed for this step.
4) New starting compound: L-Aspartate => beta-Alanine. Reaction R00489. No gene is listed for this step.
5) (R)-Pantoate + beta-Alanine => Pantothenate. ATP + (R)-Pantoate + beta-Alanine <=> AMP + Diphosphate + Pantothenate (R02473, EC 6.3.2.1). Catalysed by pantoate--beta-alanine ligase: BZG29_10420.

Further reactions
* Uroporphyrinogen III => Precorrin 2. 2 S-Adenosyl-L-methionine + Uroporphyrinogen III <=> 2 S-Adenosyl-L-homocysteine + Precorrin 2 (R03194, EC 2.1.1.107). Catalysed by uroporphyrin-III C-methyltransferase: BZG29_08440, BZG29_12495; uroporphyrin-III C-methyltransferase: BZG29_09925.
* Sirohydrochlorin => Cobalt-sirohydrochlorin. Sirohydrochlorin + Cobalt ion <=> Cobalt-sirohydrochlorin + 2 H+ (R05807, EC 4.99.1.3). Catalysed by sirohydrochlorin cobaltochelatase: BZG29_08425.
* 1,4-Dihydroxy-2-naphthoyl-CoA => 1,4-Dihydroxy-2-naphthoate. 1,4-Dihydroxy-2-naphthoyl-CoA + H2O <=> 1,4-Dihydroxy-2-naphthoate + CoA (R07262, EC 3.1.2.28). Catalysed by 1,4-dihydroxy-2-naphthoyl-CoA hydrolase: BZG29_14640.
* Hydrogenobyrinate a,c diamide => Cob(II)yrinate a,c diamide. Hydrogenobyrinate a,c diamide + Cobalt ion + ATP + H2O <=> Cob(II)yrinate a,c diamide + Orthophosphate + ADP + H+ (R05227, EC 6.6.1.2). Catalysed by cobaltochelatase CobS: BZG29_10100; cobaltochelatase CobT: BZG29_10095.
* Demethylmenaquinol => Menaquinol. Demethylmenaquinol + S-Adenosyl-L-methionine <=> Menaquinol + S-Adenosyl-L-homocysteine (R09736, EC 2.1.1.163). Catalysed by demethylmenaquinone methyltransferase / 2-methoxy-6-polyprenyl-1,4-benzoquinol methylase: BZG29_03705.
* Coproporphyrin III => Fe-coproporphyrin III. Fe-coproporphyrin III + 2 H+ <=> Coproporphyrin III + Fe2+ (R11329, EC 4.99.1.9). Catalysed by protoporphyrin/coproporphyrin ferrochelatase: BZG29_26505.
* D-Mannose 1-phosphate => GDP-mannose. GTP + D-Mannose 1-phosphate <=> Diphosphate + GDP-mannose (R00885, EC 2.7.7.13). Catalysed by mannose-1-phosphate guanylyltransferase: BZG29_08195.
* D-Glucose 1-phosphate => UDP-glucose. UTP + D-Glucose 1-phosphate <=> Diphosphate + UDP-glucose (R00289, EC 2.7.7.9). Catalysed by UTP--glucose-1-phosphate uridylyltransferase: BZG29_13120.
* UDP-glucose => UDP-glucuronate. UDP-glucose + H2O + 2 NAD+ <=> UDP-glucuronate + 2 NADH + 2 H+ (R00286, EC 1.1.1.22). Catalysed by UDPglucose 6-dehydrogenase: BZG29_07710.
* Thiamin monophosphate => Thiamine. Thiamin monophosphate + H2O <=> Thiamine + Orthophosphate (R02135, EC 3.1.3.1). Catalysed by alkaline phosphatase: BZG29_04860, BZG29_04865.
* 3-Aminopropanal => beta-Alanine. 3-Aminopropanal + NAD+ + H2O <=> beta-Alanine + NADH + H+ (R00904, EC 1.2.1.3). Catalysed by aldehyde dehydrogenase (NAD+): BZG29_06075.
* 8-Amino-7-(carboxyamino)nonanoate => Dethiobiotin. 8-Amino-7-(carboxyamino)nonanoate + ATP <=> Dethiobiotin + ADP + Orthophosphate (R12934, EC 6.3.3.3). Catalysed by dethiobiotin synthetase: BZG29_00955.
* Chorismate => 4-Amino-4-deoxychorismate. Chorismate + L-Glutamine <=> 4-Amino-4-deoxychorismate + L-Glutamate (R01716, EC 2.6.1.85). Catalysed by para-aminobenzoate synthetase / 4-amino-4-deoxychorismate lyase: BZG29_01745.
* 4-Amino-4-deoxychorismate => 4-Aminobenzoate. 4-Amino-4-deoxychorismate <=> 4-Aminobenzoate + Pyruvate (R05553, EC 4.1.3.38). Catalysed by para-aminobenzoate synthetase / 4-amino-4-deoxychorismate lyase: BZG29_01745.
* Phylloquinone => Phylloquinol. Phylloquinone + NADH + H+ <=> Phylloquinol + NAD+ (R03816, EC 1.6.5.2). Catalysed by NAD(P)H dehydrogenase (quinone): BZG29_19685; NAD(P)H dehydrogenase (quinone): BZG29_17315; NAD(P)H dehydrogenase (quinone): BZG29_10850.
* Heme => Heme O. Heme + H2O + trans,trans-Farnesyl diphosphate <=> Heme O + Diphosphate (R07411, EC 2.5.1.141). Catalysed by heme o synthase: BZG29_05410.
* Heme O => Heme A. Heme O + H2O + 2 Acceptor <=> Heme A + 2 Reduced acceptor (R07412, EC 1.17.99.9). Catalysed by heme a synthase: BZG29_05405.
* GTP => 7,8-Dihydroneopterin 3'-triphosphate. GTP + H2O <=> 7,8-Dihydroneopterin 3'-triphosphate + Formate (R00424, EC 3.5.4.16). Catalysed by GTP cyclohydrolase IA: BZG29_00160; GTP cyclohydrolase IB: BZG29_16865.
* 7,8-Dihydroneopterin 3'-triphosphate => 6-Pyruvoyltetrahydropterin. 7,8-Dihydroneopterin 3'-triphosphate <=> 6-Pyruvoyltetrahydropterin + Triphosphate (R04286, EC 4.2.3.12). Catalysed by 6-pyruvoyltetrahydropterin/6-carboxytetrahydropterin synthase: BZG29_16180.
* 4-Methyl-5-(2-phosphooxyethyl)thiazole + 4-Amino-5-hydroxymethyl-2-methylpyrimidine diphosphate => Thiamin monophosphate. 4-Amino-5-hydroxymethyl-2-methylpyrimidine diphosphate + 4-Methyl-5-(2-phosphooxyethyl)thiazole <=> Diphosphate + Thiamin monophosphate (R03223, EC 2.5.1.3). Catalysed by thiamine-phosphate pyrophosphorylase: BZG29_05090.
* Menaquinone => Menaquinol. Menaquinone + H+ + NADH <=> Menaquinol + NAD+ (R02964, EC 1.6.5.2). Catalysed by NAD(P)H dehydrogenase (quinone): BZG29_19685; NAD(P)H dehydrogenase (quinone): BZG29_17315; NAD(P)H dehydrogenase (quinone): BZG29_10850.
* NAD+ => NADP+. ATP + NAD+ <=> ADP + NADP+ (R00104, EC 2.7.1.23). Catalysed by NAD+ kinase: BZG29_26515.
* Dihydrofolate <=> Folate. Dihydrofolate + NAD+ <=> Folate + NADH + H+ (R02235, EC 1.5.1.3). Catalysed by dihydrofolate reductase: BZG29_17410.
* Folate => Tetrahydrofolate. Tetrahydrofolate + 2 NAD+ <=> Folate + 2 NADH + 2 H+ (R00937, EC 1.5.1.3). Catalysed by dihydrofolate reductase: BZG29_17410.
* Tetrahydrofolate <=> THF-L-glutamate. ATP + Tetrahydrofolate + L-Glutamate <=> ADP + Orthophosphate + THF-L-glutamate (R00942, EC 6.3.2.17). Catalysed by dihydrofolate synthase / folylpolyglutamate synthase: BZG29_21920.
* Folate => Tetrahydrofolate. Tetrahydrofolate + 2 NADP+ <=> Folate + 2 NADPH + 2 H+ (R00940, EC 1.5.1.3). Catalysed by dihydrofolate reductase: BZG29_17410.
* Dihydrofolate <=> Folate. Dihydrofolate + NADP+ <=> Folate + NADPH + H+ (R02236, EC 1.5.1.3). Catalysed by dihydrofolate reductase: BZG29_17410.
* 4-Amino-5-hydroxymethyl-2-methylpyrimidine => 4-Amino-2-methyl-5-(phosphooxymethyl)pyrimidine. ATP + 4-Amino-5-hydroxymethyl-2-methylpyrimidine <=> ADP + 4-Amino-2-methyl-5-(phosphooxymethyl)pyrimidine (R03471, EC 2.7.1.49). Catalysed by hydroxymethylpyrimidine/phosphomethylpyrimidine kinase: BZG29_05085, BZG29_25050.
* Enzyme N6-(dihydrolipoyl)lysine <=> Enzyme N6-(lipoyl)lysine. Enzyme N6-(dihydrolipoyl)lysine + NAD+ <=> Enzyme N6-(lipoyl)lysine + NADH + H+ (R07618, EC 1.8.1.4). Catalysed by dihydrolipoyl dehydrogenase: BZG29_00465, BZG29_21365, BZG29_23560.
* L-Methionine => S-Adenosyl-L-methionine. Orthophosphate + Diphosphate + S-Adenosyl-L-methionine <=> ATP + L-Methionine + H2O (R00177, EC 2.5.1.6). Catalysed by S-adenosylmethionine synthetase: BZG29_02775.
* Nicotinate => Nicotinate D-ribonucleotide. Nicotinate D-ribonucleotide + Diphosphate + ADP + Orthophosphate <=> Nicotinate + 5-Phospho-alpha-D-ribose 1-diphosphate + ATP + H2O + H+ (R01724, EC 6.3.4.21). Catalysed by nicotinate phosphoribosyltransferase: BZG29_07470.
* Cob(I)alamin => Cobamide coenzyme. ATP + Cob(I)alamin <=> Triphosphate + Cobamide coenzyme (R01492, EC 2.5.1.17). Catalysed by cob(I)alamin adenosyltransferase: BZG29_05220; cob(I)alamin adenosyltransferase: BZG29_05795.
* 3-(4-Hydroxyphenyl)pyruvate => Homogentisate. 3-(4-Hydroxyphenyl)pyruvate + Oxygen <=> Homogentisate + CO2 (R02521, EC 1.13.11.27). Catalysed by 4-hydroxyphenylpyruvate dioxygenase: BZG29_02825.
* L-Cysteine => [Enzyme]-S-sulfanylcysteine. [Enzyme]-cysteine + L-Cysteine <=> [Enzyme]-S-sulfanylcysteine + L-Alanine (R07460, EC 2.8.1.7). Catalysed by cysteine desulfurase: BZG29_03030, BZG29_20890.
* 7,8-Dihydrobiopterin => Tetrahydrobiopterin. Tetrahydrobiopterin + NADP+ <=> 7,8-Dihydrobiopterin + NADPH + H+ (R11765, EC 1.5.1.3). Catalysed by dihydrofolate reductase: BZG29_17410.
* THF-polyglutamate <=> THF-polyglutamate. ATP + THF-polyglutamate(n) + L-Glutamate <=> ADP + Orthophosphate + THF-polyglutamate(n+1) (R04241, EC 6.3.2.17). Catalysed by dihydrofolate synthase / folylpolyglutamate synthase: BZG29_21920.

Other genes on the map
* BZG29_11290: sterol-binding protein [K24843]

The pathway described above: Biosynthesis of cofactors - Janthinobacterium sp. LM6
KEGG pathway jal01240

Modules complete in this genome
* Riboflavin biosynthesis, plants and bacteria, GTP => riboflavin/FMN/FAD (M00125)
* Tetrahydrofolate biosynthesis, GTP => THF (M00126)
* Adenine ribonucleotide biosynthesis, IMP => ADP,ATP (M00049)
* Pyrimidine ribonucleotide biosynthesis, UMP => UDP/UTP,CDP/CTP (M00052)
* NAD biosynthesis, aspartate => quinolinate => NAD (M00115)
* Ubiquinone biosynthesis, prokaryotes, chorismate (+ polyprenyl-PP) => ubiquinol (M00117)
* Glutathione biosynthesis, glutamate => glutathione (M00118)
* Coenzyme A biosynthesis, pantothenate => CoA (M00120)
* Heme biosynthesis, plants and bacteria, glutamate => heme (M00121)
* Cobalamin biosynthesis, cobyrinate a,c-diamide => cobalamin (M00122)
* Biotin biosynthesis, pimeloyl-ACP/CoA => biotin (M00123)
* Lipoic acid biosynthesis, plants and bacteria, octanoyl-ACP => dihydrolipoyl-E2/H (M00881)
* Molybdenum cofactor biosynthesis, GTP => molybdenum cofactor (M00880)
* Ubiquinone biosynthesis, O2-independent, prokaryotes, chorismate (+ polyprenyl-PP) => ubiquinol (M00989)
